One subsystem of ModelinRefCondition_1pyr5c_c (bgoli/cbmpy-dev), a genome-scale metabolic model of an organism or community that the file does not name: 7 reactions.
The model file names no subsystems; reactions are grouped by the subsystem or pathway that their identifiers have in BiGG, VMH, KEGG or MetaCyc, so a group may be only a fragment of its pathway.

1. isocitrate dehydrogenase (NADP)
   NADP+ + Isocitrate => CO2 + NADPH + 2-Oxoglutarate  (cytosol)

2. 2 oxoglutarate decarboxylase, EC 4.1.1.71
   2-Oxoglutarate + H+ => CO2 + Succinic semialdehyde  (cytosol)

3. Succinate dehydrogenase, EC 1.3.5.1
   Succinate [cytosol] + FAD [cytosol] <=> FADH2 [extracellular space] + Fumarate [cytosol]

4. fumarase, EC 4.2.1.2
   H2O + Fumarate <=> L-Malate  (cytosol)

5. malate dehydrogenase, EC 1.1.1.299, 1.1.1.37
   NAD+ + L-Malate <=> H+ + NADH + Oxaloacetate  (cytosol)

6. citrate synthase, EC 2.3.3.1, 2.3.3.16, 2.3.3.3
   H2O + Acetyl-CoA + Oxaloacetate => H+ + CoA + Citrate  (cytosol)

7. succinyl-CoA synthetase (ADP-forming), EC 6.2.1.5
   ATP + CoA + Succinate <=> ADP + Phosphate + Succinyl-CoA  (cytosol)

Subsystem: Citric Acid Cycle